A KEGG organism pathway
Organism: Helicobacter pylori Aklavik86 (Prokaryotes > Bacteria > Campylobacterota > Helicobacter)
The steps and any description are KEGG's general ones. This genome's genes are matched to them by orthology.

Reaction sequence 1:
1) GTP => Formamidopyrimidine nucleoside triphosphate. GTP + H2O <=> Formamidopyrimidine nucleoside triphosphate (R00428, EC 3.5.4.16). Catalysed by GTP cyclohydrolase IA: folE (HPAKL86_03405); GTP cyclohydrolase I: HPAKL86_04720.
2) Formamidopyrimidine nucleoside triphosphate => 2,5-Diaminopyrimidine nucleoside triphosphate. Formamidopyrimidine nucleoside triphosphate + H2O <=> 2,5-Diaminopyrimidine nucleoside triphosphate + Formate (R05046, EC 3.5.4.16). Catalysed by GTP cyclohydrolase IA: folE; GTP cyclohydrolase I: HPAKL86_04720.
3) 2,5-Diaminopyrimidine nucleoside triphosphate <=> 2,5-Diamino-6-(5'-triphosphoryl-3',4'-trihydroxy-2'-oxopentyl)-amino-4-oxopyrimidine (R05048, EC 3.5.4.16). Catalysed by GTP cyclohydrolase IA: folE; GTP cyclohydrolase I: HPAKL86_04720.
4) 2,5-Diamino-6-(5'-triphosphoryl-3',4'-trihydroxy-2'-oxopentyl)-amino-4-oxopyrimidine => 7,8-Dihydroneopterin 3'-triphosphate. 7,8-Dihydroneopterin 3'-triphosphate + H2O <=> 2,5-Diamino-6-(5'-triphosphoryl-3',4'-trihydroxy-2'-oxopentyl)-amino-4-oxopyrimidine (R04639, EC 3.5.4.16). Catalysed by GTP cyclohydrolase IA: folE; GTP cyclohydrolase I: HPAKL86_04720.
5) 7,8-Dihydroneopterin 3'-triphosphate => 6-Carboxy-5,6,7,8-tetrahydropterin. 7,8-Dihydroneopterin 3'-triphosphate + H2O <=> 6-Carboxy-5,6,7,8-tetrahydropterin + Acetaldehyde + Triphosphate (R09959, EC 4.1.2.50). Catalysed by 6-pyruvoyltetrahydropterin/6-carboxytetrahydropterin synthase: HPAKL86_03385.
6) 6-Carboxy-5,6,7,8-tetrahydropterin => 7-Carboxy-7-carbaguanine. 6-Carboxy-5,6,7,8-tetrahydropterin <=> 7-Carboxy-7-carbaguanine + Ammonia (R10002, EC 4.3.99.3). Catalysed by 7-carboxy-7-deazaguanine synthase: HPAKL86_03380.
7) 7-Carboxy-7-carbaguanine => 7-Cyano-7-carbaguanine. 2 ATP + Ammonia + 7-Carboxy-7-carbaguanine <=> 2 AMP + 2 Diphosphate + 7-Cyano-7-carbaguanine (R09978, EC 6.3.4.20). Catalysed by 7-cyano-7-deazaguanine synthase: HPAKL86_04405.
8) 7-Cyano-7-carbaguanine => 7-Aminomethyl-7-carbaguanine. 7-Aminomethyl-7-carbaguanine + 2 NADP+ <=> 7-Cyano-7-carbaguanine + 2 NADPH + 2 H+ (R07605, EC 1.7.1.13). Catalysed by 7-cyano-7-deazaguanine reductase: HPAKL86_00185.

Reaction sequence 2 (genes listed for only part of it):
1) GTP => Formamidopyrimidine nucleoside triphosphate. Reaction R00428 (folE, HPAKL86_04720), as in step 1 of reaction sequence 1.
2) Formamidopyrimidine nucleoside triphosphate => 2,5-Diaminopyrimidine nucleoside triphosphate. Reaction R05046 (folE, HPAKL86_04720), as in step 2 of reaction sequence 1.
3) 2,5-Diaminopyrimidine nucleoside triphosphate => 2,5-Diamino-6-(5'-triphosphoryl-3',4'-trihydroxy-2'-oxopentyl)-amino-4-oxopyrimidine. Reaction R05048 (folE, HPAKL86_04720), as in step 3 of reaction sequence 1.
4) 2,5-Diamino-6-(5'-triphosphoryl-3',4'-trihydroxy-2'-oxopentyl)-amino-4-oxopyrimidine => 7,8-Dihydroneopterin 3'-triphosphate. Reaction R04639 (folE, HPAKL86_04720), as in step 4 of reaction sequence 1.
5) 7,8-Dihydroneopterin 3'-triphosphate => Dihydroneopterin phosphate. Reaction R04638. No gene is listed for this step.
6) Dihydroneopterin phosphate => 7,8-Dihydroneopterin. Reaction R04621. No gene is listed for this step.
7) 7,8-Dihydroneopterin => 6-(Hydroxymethyl)-7,8-dihydropterin. 7,8-Dihydroneopterin <=> Glycolaldehyde + 6-(Hydroxymethyl)-7,8-dihydropterin (R03504, EC 4.1.2.25). Catalysed by 7,8-dihydroneopterin aldolase/epimerase/oxygenase: HPAKL86_06950.
8) 6-(Hydroxymethyl)-7,8-dihydropterin => 6-Hydroxymethyl-7,8-dihydropterin diphosphate. ATP + 6-(Hydroxymethyl)-7,8-dihydropterin <=> AMP + 6-Hydroxymethyl-7,8-dihydropterin diphosphate (R03503, EC 2.7.6.3). Catalysed by 2-amino-4-hydroxy-6-hydroxymethyldihydropteridine diphosphokinase: HPAKL86_03130.
9) From the product of step 7: 6-(Hydroxymethyl)-7,8-dihydropterin => Dihydropteroate. 6-(Hydroxymethyl)-7,8-dihydropterin + 4-Aminobenzoate <=> Dihydropteroate + H2O (R03066, EC 2.5.1.15). Catalysed by dihydropteroate synthase: HPAKL86_01215.
10) From the product of step 8: 6-Hydroxymethyl-7,8-dihydropterin diphosphate => Dihydropteroate. 6-Hydroxymethyl-7,8-dihydropterin diphosphate + 4-Aminobenzoate <=> Diphosphate + Dihydropteroate (R03067, EC 2.5.1.15). Catalysed by dihydropteroate synthase: HPAKL86_01215.
11) Dihydropteroate => Dihydrofolate. ATP + Dihydropteroate + L-Glutamate <=> ADP + Orthophosphate + Dihydrofolate (R02237, EC 6.3.2.12, 6.3.2.17). Catalysed by dihydrofolate synthase / folylpolyglutamate synthase: HPAKL86_06430.
12) Dihydrofolate <=> Tetrahydrofolate. Reaction R00936 or R00939. No gene is listed for this step.

Further reactions:
* GTP => 2,5-Diamino-6-(5-phospho-D-ribosylamino)pyrimidin-4(3H)-one. GTP + 4 H2O <=> Formate + 2,5-Diamino-6-(5-phospho-D-ribosylamino)pyrimidin-4(3H)-one + 2 Orthophosphate (R00425, EC 3.5.4.25). Catalysed by GTP cyclohydrolase II: ribA (HPAKL86_03770); 3,4-dihydroxy 2-butanone 4-phosphate synthase / GTP cyclohydrolase II: HPAKL86_03760.
* 7,8-Dihydroneopterin 3'-triphosphate => 6-Pyruvoyltetrahydropterin. 7,8-Dihydroneopterin 3'-triphosphate <=> 6-Pyruvoyltetrahydropterin + Triphosphate (R04286, EC 4.2.3.12). Catalysed by 6-pyruvoyltetrahydropterin/6-carboxytetrahydropterin synthase: HPAKL86_03385.
* GTP => (8S)-3',8-Cyclo-7,8-dihydroguanosine 5'-triphosphate. GTP + S-Adenosyl-L-methionine + Reduced acceptor <=> (8S)-3',8-Cyclo-7,8-dihydroguanosine 5'-triphosphate + 5'-Deoxyadenosine + L-Methionine + Acceptor (R09394, EC 4.1.99.22). Catalysed by GTP 3',8-cyclase: moaA (HPAKL86_05055).
* 7,8-Dihydroneopterin => 7,8-Dihydroxanthopterin. 7,8-Dihydroneopterin + Oxygen <=> 7,8-Dihydroxanthopterin + Formate + Glycolaldehyde (R11037, EC 1.13.11.81). Catalysed by 7,8-dihydroneopterin aldolase/epimerase/oxygenase: HPAKL86_06950.
* 7,8-Dihydroneopterin <=> 7,8-Dihydromonapterin (R11073, EC 5.1.99.8). Catalysed by 7,8-dihydroneopterin aldolase/epimerase/oxygenase: HPAKL86_06950.
* Tetrahydrofolate <=> THF-L-glutamate. ATP + Tetrahydrofolate + L-Glutamate <=> ADP + Orthophosphate + THF-L-glutamate (R00942, EC 6.3.2.17). Catalysed by dihydrofolate synthase / folylpolyglutamate synthase: HPAKL86_06430.
* Chorismate => 4-Amino-4-deoxychorismate. Chorismate + L-Glutamine <=> 4-Amino-4-deoxychorismate + L-Glutamate (R01716, EC 2.6.1.85). Catalysed by para-aminobenzoate synthetase / 4-amino-4-deoxychorismate lyase: HPAKL86_02695.
* 4-Amino-4-deoxychorismate => 4-Aminobenzoate. 4-Amino-4-deoxychorismate <=> 4-Aminobenzoate + Pyruvate (R05553, EC 4.1.3.38). Catalysed by para-aminobenzoate synthetase / 4-amino-4-deoxychorismate lyase: HPAKL86_02695.
* THF-polyglutamate <=> THF-polyglutamate. ATP + THF-polyglutamate(n) + L-Glutamate <=> ADP + Orthophosphate + THF-polyglutamate(n+1) (R04241, EC 6.3.2.17). Catalysed by dihydrofolate synthase / folylpolyglutamate synthase: HPAKL86_06430.

Other genes on the map:
* HPAKL86_05060: molybdopterin-guanine dinucleotide biosynthesis protein

Name of this pathway: Folate biosynthesis - Helicobacter pylori Aklavik86
KEGG pathway hpyk00790
Class: Metabolism > Metabolism of cofactors and vitamins

Modules complete in this genome:
* PreQ1 biosynthesis, GTP => 7-Aminomethyl-7-deazaguanine (M00988)
